One subsystem of Helicobacter_pylori_26695_SEED_model (dengxiao01/model_contorl), a genome-scale metabolic model of Helicobacter pylori 26695: 4 reactions and 2 genes.
The model file names no subsystems; reactions are grouped by the subsystem or pathway that their identifiers have in BiGG, VMH, KEGG or MetaCyc, so a group may be only a fragment of its pathway.

1. mnxr109761c3, EC 1.1.1.262
   NADH + (2S)-2-amino-3-oxo-4-(phosphooxy)butanoate + H(+) <=> 4-(phosphooxy)-L-threonine + NAD(+)  (cytoplasm)
   Genes: peg.1569

2. mnxr111054c3, EC 1.1.1.262
   (2S)-2-amino-3-oxo-4-(phosphooxy)butanoate + H(+) => 3-amino-2-oxopropyl phosphate + CO2  (cytoplasm)
   Genes: none (spontaneous)

3. mnxr109875c3, EC 2.6.99.2
   3-amino-2-oxopropyl phosphate + 1-deoxy-D-xylulose 5-phosphate => H(+) + pyridoxine 5'-phosphate + phosphate + 2 H2O  (cytoplasm)
   Genes: peg.1568

4. mnxr146193c3, EC 4.3.3.6
   D-ribulose 5-phosphate + L-glutamine + D-glyceraldehyde 3-phosphate => pyridoxal 5'-phosphate + H(+) + L-glutamate + phosphate + 3 H2O  (cytoplasm)

Subsystem: Vitamin B6 metabolism